Lysine biosynthesis in Blautia wexlerae DSM 19850
Subsystem of . (ModelSEED/MicrobiomeNotebooks), a genome-scale metabolic model of Blautia wexlerae DSM 19850. It holds 19 reactions and 13 genes.
The model file names no subsystems; reactions are grouped by the subsystem or pathway that their identifiers have in BiGG, VMH, KEGG or MetaCyc, so a group may be only a fragment of its pathway.

reaction | equation | compartment | EC | gene rule | PMID
rxn01973_c0: N-Succinyl-LL-2,6-diaminoheptanedioate amidohydrolase | H2O + N-Succinyl-L-2,6-diaminopimelate <=> Succinate + LL-2,6-Diaminopimelate | cytosol | 3.5.1.18 | NMGHJI_02990 or NMGHJI_08185 | -
rxn01974_c0: LL-2,6-Diaminoheptanedioate 2-epimerase | LL-2,6-Diaminopimelate <=> meso-2,6-Diaminopimelate | cytosol | 5.1.1.7 | NMGHJI_17070 or NMGHJI_18045 | -
rxn02011_c0: UDP-N-acetylmuramoyl-L-alanyl-D-glutamate:(L)-meso-2,6-diaminoheptanedioate gamma-ligase (ADP-forming) | ATP + meso-2,6-Diaminopimelate + UDP-N-acetylmuramoyl-L-alanyl-D-glutamate => ADP + Phosphate + H+ + UDP-N-acetylmuramoyl-L-alanyl-D-gamma-glutamyl-meso-2-6-diaminopimelate | cytosol | 6.3.2.13 | NMGHJI_17010 | -
rxn03164_c0: UDP-N-acetylmuramoyl-L-alanyl-D-glutamyl-meso-2,6-diaminoheptanedioate:D-alanyl-D-alanine ligase(ADP-forming) | ATP + Ala-Ala + UDP-N-acetylmuramoyl-L-alanyl-D-gamma-glutamyl-meso-2-6-diaminopimelate => ADP + Phosphate + H+ + UDP-N-acetylmuramoyl-L-alanyl-D-glutamyl-6-carboxy-L-lysyl-D-alanyl- D-alanine | cytosol | 6.3.2.10, 6.3.2.15 | NMGHJI_18260 or NMGHJI_18260 | -
rxn01991_c0: meso-2,6-diaminoheptanedioate:NADP+ oxidoreductase (deaminating) | H2O + NADP + meso-2,6-Diaminopimelate <=> NADPH + NH3 + H+ + L-2-Amino-6-oxopimelate | cytosol | 1.4.1.16 | NMGHJI_05480 | -
rxn03012_c0: rxn03012 | L-2-Amino-6-oxopimelate => H2O + H+ + tetrahydrodipicolinate | cytosol | 3.5.99.- | - | -
rxn02929_c0: 2,3,4,5-Tetrahydrodipicolinate:NADP+ oxidoreductase | NADP + tetrahydrodipicolinate <=> NADPH + H+ + Dihydrodipicolinate | cytosol | 1.3.1.26 | NMGHJI_18090 | -
rxn39452_c0: 2,3,4,5-tetrahydrodipicolinate:NADP+ 4-oxidoreductase | H2O + NADP + tetrahydrodipicolinate <=> NADPH + H+ + (2S,4S)-4-Hydroxy-2,3,4,5-tetrahydrodipicolinate | cytosol | - | NMGHJI_18090 | -
rxn39451_c0: 2,3,4,5-tetrahydrodipicolinate:NAD+ 4-oxidoreductase | H2O + NAD + tetrahydrodipicolinate <=> NADH + H+ + (2S,4S)-4-Hydroxy-2,3,4,5-tetrahydrodipicolinate | cytosol | 1.17.1.8 | NMGHJI_18090 | -
rxn03030_c0: Acetyl-CoA:L-2,3,4,5-tetrahydrodipicolinate N2-acetyltransferase | H2O + Acetyl-CoA + tetrahydrodipicolinate => CoA + L-2-Acetamido-6-oxopimelate | cytosol | 2.3.1.89 | - | -
rxn03086_c0: Acetyl-L,L-diaminopimelate aminotransferase | L-2-Acetamido-6-oxopimelate + L-Glutamate => N-acetyl-LL-2,6-diaminopimelate + 2-Oxoglutarate | cytosol | 2.6.1.- | - | -
rxn03087_c0: N-Succinyl-L-2,6-diaminoheptanedioate:2-oxoglutarate amino-transferase | 2-Oxoglutarate + N-Succinyl-L-2,6-diaminopimelate <=> L-Glutamate + N-Succinyl-L-2-amino-6-oxopimelate | cytosol | 2.6.1.17 | NMGHJI_02430 | -
rxn07441_c0: LL-2,6-diaminoheptanedioate:2-oxoglutarate aminotransferase | 2-Oxoglutarate + LL-2,6-Diaminopimelate => H2O + L-Glutamate + H+ + tetrahydrodipicolinate | cytosol | 2.6.1.83 | NMGHJI_06915 | -
rxn00202_c0: acetyl-CoA:2-oxoglutarate C-acetyltransferase (thioester-hydrolysing, carboxymethyl forming) | H2O + Acetyl-CoA + 2-Oxoglutarate => CoA + H+ + Homocitrate | cytosol | 2.3.3.14, 4.1.3.21 | - | -
rxn02466_c0: 2-Hydroxybutane-1,2,4-tricarboxylate hydro-lyase | Homocitrate => cis-Homoaconitate + H2O | cytosol | 4.2.1.114 | - | -
rxn03034_c0: Homoisocitrate hydro-lyase | H2O + cis-Homoaconitate => Homoisocitrate | cytosol | 4.2.1.114, 4.2.1.36 | - | -
rxn01972_c0: N6-Acetyl-LL-2,6-diaminoheptanedioate amidohydrolase | H2O + N-acetyl-LL-2,6-diaminopimelate => Acetate + LL-2,6-Diaminopimelate | cytosol | 3.5.1.47 | - | -
rxn00313_c0: meso-2,6-diaminoheptanedioate carboxy-lyase (L-lysine-forming) | H+ + meso-2,6-Diaminopimelate => CO2 + L-Lysine | cytosol | 4.1.1.20 | NMGHJI_07420 or NMGHJI_21495 | -
rxn40037_c0: L-aspartate-4-semialdehyde hydro-lyase [adding pyruvate and cyclizing; (2S,4S)-4-hydroxy-2,3,4,5-tetrahydrodipicolinate-forming] | Pyruvate + L-Aspartate4-semialdehyde => H2O + H+ + (2S,4S)-4-Hydroxy-2,3,4,5-tetrahydrodipicolinate | cytosol | 4.3.3.7 | NMGHJI_18095 | -

Genes: NMGHJI_17070, NMGHJI_18045, NMGHJI_17010, NMGHJI_05480, NMGHJI_07420, NMGHJI_21495, NMGHJI_02430, NMGHJI_06915, NMGHJI_18260, NMGHJI_18090, NMGHJI_02990, NMGHJI_08185, NMGHJI_18095